Alanine, aspartate and glutamate metabolism in Schleiferilactobacillus shenzhenensis
Subsystem of Lactobacillus shenzhenensis LY-73 (Tjmoutinho/Lactobacillus), a genome-scale metabolic model of Schleiferilactobacillus shenzhenensis. It holds 9 reactions and 7 genes.
The model file names no subsystems; reactions are grouped by the subsystem or pathway that their identifiers have in BiGG, VMH, KEGG or MetaCyc, so a group may be only a fragment of its pathway.

1. Succinate-semialdehyde:NADP+ oxidoreductase (rxn00509_c), EC 1.2.1.16, 1.2.1.79
   H2O + NADP + 4-Oxobutanoate → NADPH + Succinate + 2 H+  (cytosol)
   Genes: 1231336_._3_._peg_._925

2. N-Acetyl-L-aspartate amidohydrolase (rxn00345_c), EC 3.5.1.15
   H2O + N-Acetyl-L-aspartate ⇌ Acetate + L-Aspartate  (cytosol)
   Genes: 1231336_._3_._peg_._679

3. L-Aspartate:ammonia ligase (AMP-forming) (rxn00340_c), EC 6.3.1.1, 6.3.5.4
   ATP + NH3 + L-Aspartate → PPi + AMP + 2 H+ + L-Asparagine  (cytosol)
   Genes: 1231336_._3_._peg_._1918

4. L-Asparagine amidohydrolase (rxn00342_c), EC 3.5.1.1, 3.5.1.38
   H2O + L-Asparagine → NH3 + L-Aspartate  (cytosol)
   Genes: 1231336_._3_._peg_._699

5. Succinate-semialdehyde:NAD+ oxidoreductase (rxn00508_c), EC 1.2.1.16, 1.2.1.24
   H2O + NAD + 4-Oxobutanoate → NADH + Succinate + 2 H+  (cytosol)
   Genes: 1231336_._3_._peg_._925

6. L-Glutamate:ammonia ligase (ADP-forming) (rxn00187_c), EC 6.3.1.2
   ATP + NH3 + L-Glutamate → ADP + Phosphate + L-Glutamine + H+  (cytosol)
   Genes: 1231336_._3_._peg_._1184

7. Carbon-dioxide:ammonia ligase (ADP-forming,carbamate-phosphorylating) (rxn00113_c), EC 6.3.4.16, 6.3.4.16-
   H2O + 2 ATP + CO2 + NH3 ⇌ 2 ADP + Phosphate + 3 H+ + Carbamoylphosphate  (cytosol)
   Genes: 1231336_._3_._peg_._2655

8. L-Alanine:NAD+ oxidoreductase (deaminating) (rxn00278_c), EC 1.4.1.1
   H2O + NAD + L-Alanine ⇌ NADH + NH3 + Pyruvate + H+  (cytosol)
   Genes: 1231336_._3_._peg_._1461

9. L-Aspartate:2-oxoglutarate aminotransferase (rxn00260_c), EC 2.6.1.1
   L-Glutamate + Oxaloacetate → 2-Oxoglutarate + L-Aspartate  (cytosol)